Glycerophospholipid metabolism in Lactobacillus gasseri SJ 9E US
Subsystem of AGORA2 Lactobacillus gasseri SJ 9E US, a genome-scale metabolic model of Lactobacillus gasseri SJ 9E US, version 2.01. It holds 153 reactions and 41 genes.
Reactions are grouped by the subsystem they have in other AGORA2 strains.

reaction | equation | compartment | EC | gene rule | PMID
AIHPDCOATA: 14-methyl-hexa-decanoyl-ACP[acyl-carrier-protein] transferase | 14-methyl-hexa-decanoyl-ACP + CoA <=> acyl carrier protein + fa12coa,Anteiso-C17:0 CoA Anteisoheptadecanoyl-CoA | cytoplasm | 2.3.1.180 | - | -
2MBCOATA: 2-methylbutanoyl-CoA[acyl-carrier-protein] transferase | 2-methylbutanoyl-CoA(4-) + acyl carrier protein <=> 2-methylbutanoyl-ACP,2-methylbutyryl-ACP + CoA | cytoplasm | 2.3.1.180 | - | -
IHPDCOATA: 15-methyl-hexa-decanoyl-ACP[acyl-carrier-protein] transferase | 15-methyl-hexa-decanoyl-ACP + CoA <=> acyl carrier protein + fa11coa, Iso-C17:0 CoA Isoheptadecanoyl-CoA | cytoplasm | 2.3.1.180 | - | -
IVCOATA: 3-methylbutanoyl-CoA[acyl-carrier-protein] transferase | acyl carrier protein + Isovaleryl-CoA <=> 3-methylbutanoyl-ACP,isovaleryl-ACP + CoA | cytoplasm | 2.3.1.180 | - | -
MACPMT: Malonyl CoAacyl carrier protein S malonyltransferase | acyl carrier protein + Malonyl-CoA => CoA + Malonyl-[acyl-carrier protein] | cytoplasm | - | - | -
ACOAAGPATI17: isoheptadecanoyl-1-acylglycerol-3-phosphate O-acyltransferase | 1-isoheptadecanoyl-sn-glycerol 3-phosphate (15-methyl-hexadecanoyl, iso-C17) + fa11coa, Iso-C17:0 CoA Isoheptadecanoyl-CoA => CoA + 1,2-diisoheptadecanoyl-sn-glycerol 3-phosphate (15-methyl-hexadecanoyl, iso-C17) | cytoplasm | 2.3.1.51 | WP_003647492.1 or HMPREF0516_RS01110 | -
DASYNI17: isoheptadecanoyl-phosphatidate cytidylyltransferase | CTP + H+ + 1,2-diisoheptadecanoyl-sn-glycerol 3-phosphate (15-methyl-hexadecanoyl, iso-C17) => CDP-1,2-diisoheptadecanoylglycerol (15-methyl-hexadecanoyl, iso-C17) + Diphosphate | cytoplasm | 2.7.7.41 | WP_003647485.1 or HMPREF0516_RS01145 | -
PGSAI17: isoheptadecanoyl-CDPdiacylglycerolsn-glycerol-3-phosphate 3-phosphatidyltransferase | CDP-1,2-diisoheptadecanoylglycerol (15-methyl-hexadecanoyl, iso-C17) + Glycerol 3-phosphate => CMP + H+ + Phosphatidylglycerophosphate (15-methyl-hexadecanoyl, iso-C17) | cytoplasm | 2.7.8.5 | HMPREF0516_RS03760 or WP_003646983.1 | -
PGPPI17: isoheptadecanoyl-Phosphatidylglycerophosphate phosphohydrolase | H2O + Phosphatidylglycerophosphate (15-methyl-hexadecanoyl, iso-C17) => Phosphatidylglycerol (15-methyl-hexadecanoyl, iso-C17) + phosphate | cytoplasm | 3.1.3.27 | - | -
CLPNSI17: isoheptadecanoyl-cardiolipin synthase | 2 Phosphatidylglycerol (15-methyl-hexadecanoyl, iso-C17) <=> cardiolipin (15-methyl-hexadecanoyl, iso-C17) + Glycerol | cytoplasm | 2.7.8.- | HMPREF0516_RS01260 or HMPREF0516_RS06490 | -
CLPNS140: myristoyl-cardiolipin synthase | 2 Phosphatidylglycerol (ditetradecanoyl, n-C14:0) <=> cardiolipin (tetratetradecanoyl, n-C14:0) + Glycerol | cytoplasm | 2.7.8.- | HMPREF0516_RS06490 or HMPREF0516_RS01260 | -
CLPNS160: palmitoyl-cardiolipin synthase | 2 Phosphatidylglycerol (dihexadecanoyl, n-C16:0) <=> cardiolipin (tetrahexadecanoyl, n-C16:0) + Glycerol | cytoplasm | 2.7.8.- | HMPREF0516_RS06490 or HMPREF0516_RS01260 | -
CLPNS180: stearoyl-cardiolipin synthase | 2 Phosphatidylglycerol (dioctadecanoyl, n-C18:0) <=> cardiolipin (tetraoctadecanoyl, n-C18:0) + Glycerol | cytoplasm | 2.7.8.- | HMPREF0516_RS01260 or HMPREF0516_RS06490 | -
CLPNSAI15: anteisopentadecanoyl-cardiolipin synthase | 2 Phosphatidylglycerol (12-methyl-tetradecanoyl, anteiso-C15) <=> cardiolipin (12-methyl-tetradecanoyl, anteiso-C15) + Glycerol | cytoplasm | 2.7.8.- | HMPREF0516_RS01260 or HMPREF0516_RS06490 | -
CLPNSAI17: anteisoheptadecanoyl-cardiolipin synthase | 2 Phosphatidylglycerol (14-methyl-hexadecanoyl, anteiso-C17) <=> cardiolipin (14-methyl-hexadecanoyl, anteiso-C17) + Glycerol | cytoplasm | 2.7.8.- | HMPREF0516_RS01260 or HMPREF0516_RS06490 | -
CLPNSI14: isotetradecanoyl-cardiolipin synthase | 2 Phosphatidylglycerol (12-methyltridecanoyl, iso-C14) <=> cardiolipin (12-methyl-tridecanoyl, iso-C14) + Glycerol | cytoplasm | 2.7.8.- | HMPREF0516_RS01260 or HMPREF0516_RS06490 | -
CLPNSI15: isopentadecanoyl-cardiolipin synthase | 2 Phosphatidylglycerol (13-methyltetradecanoyl, iso-C15) <=> cardiolipin (13-methyl-tetradecanoyl, iso-C15) + Glycerol | cytoplasm | 2.7.8.- | HMPREF0516_RS06490 or HMPREF0516_RS01260 | -
CLPNSI16: isohexadecanoyl-cardiolipin synthase | 2 Phosphatidylglycerol (14-methylpentadecanoyl, iso-C16) <=> cardiolipin (14-methyl-pentadecanoyl, iso-C16) + Glycerol | cytoplasm | 2.7.8.- | HMPREF0516_RS01260 or HMPREF0516_RS06490 | -
PSSAI17: isoheptadecanoyl-CDPdiacylglycerol-serine O-phosphatidyltransferase | CDP-1,2-diisoheptadecanoylglycerol (15-methyl-hexadecanoyl, iso-C17) + L-serine => CMP + H+ + Phosphatidylserine (15-methyl-hexadecanoyl, iso-C17) | cytoplasm | 2.7.8.8 | - | -
PSDI17: isoheptadecanoyl-phosphatidylserine decarboxylase | H+ + Phosphatidylserine (15-methyl-hexadecanoyl, iso-C17) => CO2 + Phosphatidylethanolamine (15-methyl-hexadecanoyl, iso-C17) | cytoplasm | 4.1.1.65 | - | -
G3PATI17: isoheptadecanoyl-glycerol-3-phosphate O-acyltransferase | Glycerol 3-phosphate + fa11coa, Iso-C17:0 CoA Isoheptadecanoyl-CoA => 1-isoheptadecanoyl-sn-glycerol 3-phosphate (15-methyl-hexadecanoyl, iso-C17) + CoA | cytoplasm | 2.3.1.15 | HMPREF0516_RS00975 and HMPREF0516_RS02090 | -
ACOAAGPATAI17: anteisoheptadecanoyl-1-acylglycerol-3-phosphate O-acyltransferase | 1-anteisoheptadecanoyl-sn-glycerol 3-phosphate (14-methyl-hexadecanoyl, anteiso-C17) + fa12coa,Anteiso-C17:0 CoA Anteisoheptadecanoyl-CoA => CoA + 1,2-dianteisoheptadecanoyl-sn-glycerol 3-phosphate (14-methyl-hexadecanoyl, anteiso-C17) | cytoplasm | 2.3.1.51 | HMPREF0516_RS01110 or WP_003647492.1 | -
DASYNAI17: anteisoheptadecanoyl-phosphatidate cytidylyltransferase | CTP + H+ + 1,2-dianteisoheptadecanoyl-sn-glycerol 3-phosphate (14-methyl-hexadecanoyl, anteiso-C17) => CDP-1,2-dianteisoheptadecanoylglycerol (14-methyl-hexadecanoyl, anteiso-C17) + Diphosphate | cytoplasm | 2.7.7.41 | WP_003647485.1 or HMPREF0516_RS01145 | -
PGSAAI17: anteisoheptadecanoyl-CDPdiacylglycerolsn-glycerol-3-phosphate 3-phosphatidyltransferase | CDP-1,2-dianteisoheptadecanoylglycerol (14-methyl-hexadecanoyl, anteiso-C17) + Glycerol 3-phosphate => CMP + H+ + Phosphatidylglycerophosphate (14-methyl-hexadecanoyl, anteiso-C17) | cytoplasm | 2.7.8.5 | WP_003646983.1 or HMPREF0516_RS03760 | -
PGPPAI17: anteisoheptadecanoyl-Phosphatidylglycerophosphate phosphohydrolase | H2O + Phosphatidylglycerophosphate (14-methyl-hexadecanoyl, anteiso-C17) => Phosphatidylglycerol (14-methyl-hexadecanoyl, anteiso-C17) + phosphate | cytoplasm | 3.1.3.27 | - | -
PSSAAI17: anteisoheptadecanoyl-CDPdiacylglycerol-serine O-phosphatidyltransferase | CDP-1,2-dianteisoheptadecanoylglycerol (14-methyl-hexadecanoyl, anteiso-C17) + L-serine => CMP + H+ + Phosphatidylserine (14-methyl-hexadecanoyl, anteiso-C17) | cytoplasm | 2.7.8.8 | - | -
PSDAI17: anteisoheptadecanoyl-phosphatidylserine decarboxylase | H+ + Phosphatidylserine (14-methyl-hexadecanoyl, anteiso-C17) => CO2 + Phosphatidylethanolamine (14-methyl-hexadecanoyl, anteiso-C17) | cytoplasm | 4.1.1.65 | - | -
G3PATAI17: anteisoheptadecanoyl-glycerol-3-phosphate O-acyltransferase | fa12coa,Anteiso-C17:0 CoA Anteisoheptadecanoyl-CoA + Glycerol 3-phosphate => 1-anteisoheptadecanoyl-sn-glycerol 3-phosphate (14-methyl-hexadecanoyl, anteiso-C17) + CoA | cytoplasm | 2.3.1.15 | HMPREF0516_RS02090 and HMPREF0516_RS00975 | -
APAT: apolipoprotein N acyl transferase | Acetyl-CoA + H2O + 2,3,4,5-Tetrahydrodipicolinate <=> N Acetyl L 2 amino 6 oxopimelate + CoA | cytoplasm | 2.3.1.- | 575603.3.548.peg | -
CTPF6PT: CTP:D-fructose-6-phosphate 1-phosphotransferase | CTP + D-Fructose 6-phosphate <=> CDP + D-Fructose 1,6-bisphosphate + H+ | cytoplasm | - | HMPREF0516_RS07115 or HMPREF0516_RS07120 | -
DAGK120: diacylglycerol kinase (n-C12:0) | 1,2-Diacyl-sn-glycerol (didodecanoyl, n-C12:0) + ATP => ADP + H+ + 1,2-didodecanoyl-sn-glycerol 3-phosphate | cytoplasm | 2.7.1.107 | WP_003647463.1 or WP_003646854.1 | -
DASYN120: CDP-diacylglycerol synthetase (n-C12:0) | CTP + H+ + 1,2-didodecanoyl-sn-glycerol 3-phosphate => CDP-1,2-didodecanoylglycerol + Diphosphate | cytoplasm | 2.7.7.41 | HMPREF0516_RS01145 or WP_003647485.1 | -
PGSA120: Phosphatidylglycerol synthase (n-C12:0) | CDP-1,2-didodecanoylglycerol + Glycerol 3-phosphate => CMP + H+ + Phosphatidylglycerophosphate (didodecanoyl, n-C12:0) | cytoplasm | 2.7.8.5 | HMPREF0516_RS03760 or WP_003646983.1 | -
DAGK140: diacylglycerol kinase (n-C14:0) | 1,2-Diacyl-sn-glycerol (ditetradecanoyl, n-C14:0) + ATP => ADP + H+ + 1,2-ditetradecanoyl-sn-glycerol 3-phosphate | cytoplasm | 2.7.1.107 | WP_003646854.1 or WP_003647463.1 | -
DASYN140: CDP-diacylglycerol synthetase (n-C14:0) | CTP + H+ + 1,2-ditetradecanoyl-sn-glycerol 3-phosphate => CDP-1,2-ditetradecanoylglycerol + Diphosphate | cytoplasm | 2.7.7.41 | HMPREF0516_RS01145 or WP_003647485.1 | -
PGSA140: Phosphatidylglycerol synthase (n-C14:0) | CDP-1,2-ditetradecanoylglycerol + Glycerol 3-phosphate => CMP + H+ + Phosphatidylglycerophosphate (ditetradecanoyl, n-C14:0) | cytoplasm | 2.7.8.5 | WP_003646983.1 or HMPREF0516_RS03760 | -
DAGK141: diacylglycerol kinase (n-C14:1) | 1,2-Diacyl-sn-glycerol (ditetradec-7-enoyl, n-C14:1) + ATP => ADP + H+ + 1,2-ditetradec-7-enoyl-sn-glycerol 3-phosphate | cytoplasm | 2.7.1.107 | WP_003647463.1 or WP_003646854.1 | -
DASYN141: CDP-diacylglycerol synthetase (n-C14:1) | CTP + H+ + 1,2-ditetradec-7-enoyl-sn-glycerol 3-phosphate => CDP-1,2-ditetradec-7-enoylglycerol + Diphosphate | cytoplasm | 2.7.7.41 | WP_003647485.1 or HMPREF0516_RS01145 | -
PGSA141: Phosphatidylglycerol synthase (n-C14:1) | CDP-1,2-ditetradec-7-enoylglycerol + Glycerol 3-phosphate => CMP + H+ + Phosphatidylglycerophosphate (ditetradec-7-enoyl, n-C14:1) | cytoplasm | 2.7.8.5 | WP_003646983.1 or HMPREF0516_RS03760 | -
DAGK160: diacylglycerol kinase (n-C16:0) | 1,2-Diacyl-sn-glycerol (dihexadecanoyl, n-C16:0) + ATP => ADP + H+ + 1,2-dihexadecanoyl-sn-glycerol 3-phosphate | cytoplasm | 2.7.1.107 | WP_003646854.1 or WP_003647463.1 | -
DASYN160: CDP-diacylglycerol synthetase (n-C16:0) | CTP + H+ + 1,2-dihexadecanoyl-sn-glycerol 3-phosphate => CDP-1,2-dihexadecanoylglycerol + Diphosphate | cytoplasm | 2.7.7.41 | WP_003647485.1 or HMPREF0516_RS01145 | -
PGSA160: Phosphatidylglycerol synthase (n-C16:0) | CDP-1,2-dihexadecanoylglycerol + Glycerol 3-phosphate => CMP + H+ + Phosphatidylglycerophosphate (dihexadecanoyl, n-C16:0) | cytoplasm | 2.7.8.5 | HMPREF0516_RS03760 or WP_003646983.1 | -
DAGK161: diacylglycerol kinase (n-C16:1) | 1,2-Diacyl-sn-glycerol (dihexadec-9-enoyl, n-C16:1) + ATP => ADP + H+ + 1,2-dihexadec-9-enoyl-sn-glycerol 3-phosphate | cytoplasm | 2.7.1.107 | WP_003646854.1 or WP_003647463.1 | -
DASYN161: CDP-diacylglycerol synthetase (n-C16:1) | CTP + H+ + 1,2-dihexadec-9-enoyl-sn-glycerol 3-phosphate => CDP-1,2-dihexadec-9-enoylglycerol + Diphosphate | cytoplasm | 2.7.7.41 | HMPREF0516_RS01145 or WP_003647485.1 | -
PGSA161: Phosphatidylglycerol synthase (n-C16:1) | CDP-1,2-dihexadec-9-enoylglycerol + Glycerol 3-phosphate => CMP + H+ + Phosphatidylglycerophosphate (dihexadec-9-enoyl, n-C16:1) | cytoplasm | 2.7.8.5 | HMPREF0516_RS03760 or WP_003646983.1 | -
DAGK180: diacylglycerol kinase (n-C18:0) | 1,2-Diacyl-sn-glycerol (dioctadecanoyl, n-C18:0) + ATP => ADP + H+ + 1,2-dioctadecanoyl-sn-glycerol 3-phosphate | cytoplasm | 2.7.1.107 | WP_003646854.1 or WP_003647463.1 | -
DASYN180: CDP-diacylglycerol synthetase (n-C18:0) | CTP + H+ + 1,2-dioctadecanoyl-sn-glycerol 3-phosphate => CDP-1,2-dioctadecanoylglycerol + Diphosphate | cytoplasm | 2.7.7.41 | WP_003647485.1 or HMPREF0516_RS01145 | -
PGSA180: Phosphatidylglycerol synthase (n-C18:0) | CDP-1,2-dioctadecanoylglycerol + Glycerol 3-phosphate => CMP + H+ + Phosphatidylglycerophosphate (dioctadecanoyl, n-C18:0) | cytoplasm | 2.7.8.5 | HMPREF0516_RS03760 or WP_003646983.1 | -
PGPP180: phosphatidylglycerol phosphate phosphatase (n-C18:0) | H2O + Phosphatidylglycerophosphate (dioctadecanoyl, n-C18:0) => Phosphatidylglycerol (dioctadecanoyl, n-C18:0) + phosphate | cytoplasm | 3.1.3.27 | - | -
PSSA180: Phosphatidylserine syntase (n-C18:0) | CDP-1,2-dioctadecanoylglycerol + L-serine => CMP + H+ + phosphatidylserine (dioctadecanoyl, n-C18:0) | cytoplasm | 2.7.8.8 | - | -
PSD180: Phosphatidylserine decarboxylase (n-C18:0) | H+ + phosphatidylserine (dioctadecanoyl, n-C18:0) => CO2 + phosphatidylethanolamine (dioctadecanoyl, n-C18:0) | cytoplasm | 4.1.1.65 | - | -
DAGK181: diacylglycerol kinase (n-C18:1) | 1,2-Diacyl-sn-glycerol (dioctadec-11-enoyl, n-C18:1) + ATP => ADP + H+ + 1,2-dioctadec-11-enoyl-sn-glycerol 3-phosphate | cytoplasm | 2.7.1.107 | WP_003646854.1 or WP_003647463.1 | -
DASYN181: CDP-diacylglycerol synthetase (n-C18:1) | CTP + H+ + 1,2-dioctadec-11-enoyl-sn-glycerol 3-phosphate => CDP-1,2-dioctadec-11-enoylglycerol + Diphosphate | cytoplasm | 2.7.7.41 | WP_003647485.1 or HMPREF0516_RS01145 | -
PGSA181: Phosphatidylglycerol synthase (n-C18:1) | CDP-1,2-dioctadec-11-enoylglycerol + Glycerol 3-phosphate => CMP + H+ + Phosphatidylglycerophosphate (dioctadec-11-enoyl, n-C18:1) | cytoplasm | 2.7.8.5 | HMPREF0516_RS03760 or WP_003646983.1 | -
EPCTX: Ethanolamine-Phosphate Cytidylyltransferase | (2-Aminoethyl)phosphonate + CTP + H+ => CMP-2-aminoethylphosphonate + Diphosphate | cytoplasm | 2.7.7.14 | HMPREF0516_RS04080 | -
GCPGPH: Glycerol 1,2-cyclic phosphate 2-glycerophosphohydrolase | Glycerol 1,2-cyclic phosphate + H2O <=> DL-Glyceryl 1-phosphate | cytoplasm | - | WP_021314923.1 or WP_003647088.1 or WP_035426621.1 | -
GPDDA1: Glycerophosphodiester Phosphodiesterase (Glycerophosphocholine) | sn-Glycero-3-phosphocholine + H2O => Choline + Glycerol 3-phosphate + H+ | cytoplasm | 3.1.4.2, 3.1.4.46 | HMPREF0516_RS06165 or HMPREF0516_RS03180 or HMPREF0516_RS04775 or HMPREF0516_RS07540 or WP_035426621.1 or WP_003647088.1 or WP_021314923.1 | -
CHOLDH: Choline dehydrogenase (NADP) | Choline + NADP+ <=> betaine aldehyde + H+ + NADPH | cytoplasm | - | WP_035426686.1 or HMPREF0516_RS04680 or HMPREF0516_RS08325 | -
CHOLK: Choline Kinase | ATP + Choline => ADP + choline phosphate(1-) + H+ | cytoplasm | 2.7.1.32 | HMPREF0516_RS02260 or WP_003647271.1 | -
G3PAT120: glycerol-3-phosphate acyltransferase (C12:0) | Dodecanoyl-ACP (n-C12:0ACP) + Glycerol 3-phosphate => 1-acyl-sn-glycerol 3-phosphate(2-) + acyl carrier protein | cytoplasm | 2.3.1.15 | HMPREF0516_RS00975 and HMPREF0516_RS02090 | -
AGPAT120: 1-tetradecanoyl-sn-glycerol 3-phosphate O-acyltransferase (n-C12:0) | 1-acyl-sn-glycerol 3-phosphate(2-) + Dodecanoyl-ACP (n-C12:0ACP) => acyl carrier protein + 1,2-didodecanoyl-sn-glycerol 3-phosphate | cytoplasm | 2.3.1.51 | WP_003647492.1 or HMPREF0516_RS01110 | -
LPLIPAL1A120: Lysophospholipase L1 (2-acylglycerophosphotidate, n-C12:0) | 1-acyl-sn-glycerol 3-phosphate(2-) + H2O => laurate + Glycerol 3-phosphate + H+ | cytoplasm | 3.1.1.5 | WP_003647176.1 | -
G3PAT140: glycerol-3-phosphate acyltransferase (C14:0) | Glycerol 3-phosphate + Myristoyl-ACP (n-C14:0ACP) => 1-tetradecanoyl-sn-glycerol 3-phosphate + acyl carrier protein | cytoplasm | 2.3.1.15 | HMPREF0516_RS00975 and HMPREF0516_RS02090 | -
ACOAAGPAT140: myristoyl-1-acylglycerol-3-phosphate O-acyltransferase | 1-tetradecanoyl-sn-glycerol 3-phosphate + Tetradecanoyl-CoA (n-C14:0CoA) => CoA + 1,2-ditetradecanoyl-sn-glycerol 3-phosphate | cytoplasm | 2.3.1.51 | WP_003647492.1 or HMPREF0516_RS01110 | -
AGPAT140: 1-tetradecanoyl-sn-glycerol 3-phosphate O-acyltransferase (n-C14:0) | 1-tetradecanoyl-sn-glycerol 3-phosphate + Myristoyl-ACP (n-C14:0ACP) => acyl carrier protein + 1,2-ditetradecanoyl-sn-glycerol 3-phosphate | cytoplasm | 2.3.1.51 | HMPREF0516_RS01110 or WP_003647492.1 | -
LPLIPAL1A140: Lysophospholipase L1 (2-acylglycerophosphotidate, n-C14:0) | 1-tetradecanoyl-sn-glycerol 3-phosphate + H2O => Glycerol 3-phosphate + H+ + tetradecanoate (n-C14:0) | cytoplasm | 3.1.1.5 | WP_003647176.1 | -
G3PAT141: glycerol-3-phosphate acyltransferase (C14:1) | Glycerol 3-phosphate + cis-tetradec-7-enoyl-[acyl-carrier protein] (n-C14:1) => 1-tetradec-7-enoyl-sn-glycerol 3-phosphate + acyl carrier protein | cytoplasm | 2.3.1.15 | HMPREF0516_RS00975 and HMPREF0516_RS02090 | -
AGPAT141: 1-tetradec-7-enoyl-sn-glycerol 3-phosphate O-acyltransferase (n-C14:1) | 1-tetradec-7-enoyl-sn-glycerol 3-phosphate + cis-tetradec-7-enoyl-[acyl-carrier protein] (n-C14:1) => acyl carrier protein + 1,2-ditetradec-7-enoyl-sn-glycerol 3-phosphate | cytoplasm | 2.3.1.51 | HMPREF0516_RS01110 or WP_003647492.1 | -
LPLIPAL1A141: Lysophospholipase L1 (2-acylglycerophosphotidate, n-C14:1) | 1-tetradec-7-enoyl-sn-glycerol 3-phosphate + H2O => Glycerol 3-phosphate + H+ + tetradecenoate (n-C14:1) | cytoplasm | 3.1.1.5 | WP_003647176.1 | -
G3PAT160: glycerol-3-phosphate acyltransferase (C16:0) | Glycerol 3-phosphate + Palmitoyl-ACP (n-C16:0ACP) => 1-hexadecanoyl-sn-glycerol 3-phosphate + acyl carrier protein | cytoplasm | 2.3.1.15 | HMPREF0516_RS02090 and HMPREF0516_RS00975 | -
ACOAAGPAT160: palmitoyl-1-acylglycerol-3-phosphate O-acyltransferase | 1-hexadecanoyl-sn-glycerol 3-phosphate + Palmitoyl-CoA (n-C16:0CoA) => CoA + 1,2-dihexadecanoyl-sn-glycerol 3-phosphate | cytoplasm | 2.3.1.51 | HMPREF0516_RS01110 or WP_003647492.1 | -
AGPAT160: 1-hexadecanoyl-sn-glycerol 3-phosphate O-acyltransferase (n-C16:0) | 1-hexadecanoyl-sn-glycerol 3-phosphate + Palmitoyl-ACP (n-C16:0ACP) => acyl carrier protein + 1,2-dihexadecanoyl-sn-glycerol 3-phosphate | cytoplasm | 2.3.1.51 | HMPREF0516_RS01110 or WP_003647492.1 | -
LPLIPAL1A160: Lysophospholipase L1 (2-acylglycerophosphotidate, n-C16:0) | 1-hexadecanoyl-sn-glycerol 3-phosphate + H2O => Glycerol 3-phosphate + H+ + Hexadecanoate (n-C16:0) | cytoplasm | 3.1.1.5 | WP_003647176.1 | -
G3PAT161: glycerol-3-phosphate acyltransferase (C16:1) | Glycerol 3-phosphate + cis-hexadec-9-enoyl-[acyl-carrier protein] (n-C16:1) => 1-hexadec-9-enoyl-sn-glycerol 3-phosphate + acyl carrier protein | cytoplasm | 2.3.1.15 | HMPREF0516_RS02090 and HMPREF0516_RS00975 | -
AGPAT161: 1-hexadec-7-enoyl-sn-glycerol 3-phosphate O-acyltransferase (n-C16:1) | 1-hexadec-9-enoyl-sn-glycerol 3-phosphate + cis-hexadec-9-enoyl-[acyl-carrier protein] (n-C16:1) => acyl carrier protein + 1,2-dihexadec-9-enoyl-sn-glycerol 3-phosphate | cytoplasm | 2.3.1.51 | HMPREF0516_RS01110 or WP_003647492.1 | -
LPLIPAL1A161: Lysophospholipase L1 (2-acylglycerophosphotidate, n-C16:1) | 1-hexadec-9-enoyl-sn-glycerol 3-phosphate + H2O => Glycerol 3-phosphate + H+ + Hexadecenoate (n-C16:1) | cytoplasm | 3.1.1.5 | WP_003647176.1 | -
G3PAT180: glycerol-3-phosphate acyltransferase (C18:0) | Glycerol 3-phosphate + Octadecanoyl-ACP (n-C18:0ACP) => 1-octadecanoyl-sn-glycerol 3-phosphate + acyl carrier protein | cytoplasm | 2.3.1.15 | HMPREF0516_RS00975 and HMPREF0516_RS02090 | -
ACOAAGPAT180: stearoyl-1-acylglycerol-3-phosphate O-acyltransferase | 1-octadecanoyl-sn-glycerol 3-phosphate + Stearoyl-CoA (n-C18:0CoA) => CoA + 1,2-dioctadecanoyl-sn-glycerol 3-phosphate | cytoplasm | 2.3.1.51 | WP_003647492.1 or HMPREF0516_RS01110 | -
AGPAT180: 1-octadecanoyl-sn-glycerol 3-phosphate O-acyltransferase (n-C18:0) | 1-octadecanoyl-sn-glycerol 3-phosphate + Octadecanoyl-ACP (n-C18:0ACP) => acyl carrier protein + 1,2-dioctadecanoyl-sn-glycerol 3-phosphate | cytoplasm | 2.3.1.51 | HMPREF0516_RS01110 or WP_003647492.1 | -
LPLIPAL1A180: Lysophospholipase L1 (2-acylglycerophosphotidate, n-C18:0) | 1-octadecanoyl-sn-glycerol 3-phosphate + H2O => Glycerol 3-phosphate + H+ + octadecanoate (n-C18:0) | cytoplasm | 3.1.1.5 | WP_003647176.1 | -
G3PAT181: glycerol-3-phosphate acyltransferase (C18:1) | Glycerol 3-phosphate + cis-octadec-11-enoyl-[acyl-carrier protein] (n-C18:1) => 1-octadec-11-enoyl-sn-glycerol 3-phosphate + acyl carrier protein | cytoplasm | 2.3.1.15 | HMPREF0516_RS00975 and HMPREF0516_RS02090 | -
AGPAT181: 1-octadec-7-enoyl-sn-glycerol 3-phosphate O-acyltransferase (n-C18:1) | 1-octadec-11-enoyl-sn-glycerol 3-phosphate + cis-octadec-11-enoyl-[acyl-carrier protein] (n-C18:1) => acyl carrier protein + 1,2-dioctadec-11-enoyl-sn-glycerol 3-phosphate | cytoplasm | 2.3.1.51 | WP_003647492.1 or HMPREF0516_RS01110 | -
LPLIPAL1A181: Lysophospholipase L1 (2-acylglycerophosphotidate, n-C18:1) | 1-octadec-11-enoyl-sn-glycerol 3-phosphate + H2O => Glycerol 3-phosphate + H+ + octadecenoate (n-C18:1) | cytoplasm | 3.1.1.5 | WP_003647176.1 | -
G3PATAI15: anteisopentadecanoyl-glycerol-3-phosphate O-acyltransferase | fa4coa,Anteiso-C15:0 CoA Anteisopentadecanoyl-CoA + Glycerol 3-phosphate + H+ => 1-anteisopentadecanoyl-sn-glycerol 3-phosphate (12-methyl-tetradecanoyl, anteiso-C15) + CoA | cytoplasm | 2.3.1.15 | HMPREF0516_RS02090 and HMPREF0516_RS00975 | -
ACOAAGPATAI15: anteisopentadecanoyl-1-acylglycerol-3-phosphate O-acyltransferase | 1-anteisopentadecanoyl-sn-glycerol 3-phosphate (12-methyl-tetradecanoyl, anteiso-C15) + fa4coa,Anteiso-C15:0 CoA Anteisopentadecanoyl-CoA => CoA + H+ + 1,2-dianteisopentadecanoyl-sn-glycerol 3-phosphate (12-methyl-tetradecanoyl, anteiso-C15) | cytoplasm | 2.3.1.51 | WP_003647492.1 or HMPREF0516_RS01110 | -
DASYNAI15: anteisopentadecanoyl-phosphatidate cytidylyltransferase | CTP + H+ + 1,2-dianteisopentadecanoyl-sn-glycerol 3-phosphate (12-methyl-tetradecanoyl, anteiso-C15) => CDP-1,2-dianteisopentadecanoylglycerol (12-methyl-tetradecanoyl, anteiso-C15) + Diphosphate | cytoplasm | 2.7.7.41 | HMPREF0516_RS01145 or WP_003647485.1 | -
PGSAAI15: anteisopentadecanoyl-CDPdiacylglycerolsn-glycerol-3-phosphate 3-phosphatidyltransferase | CDP-1,2-dianteisopentadecanoylglycerol (12-methyl-tetradecanoyl, anteiso-C15) + Glycerol 3-phosphate => CMP + H+ + Phosphatidylglycerophosphate (12-methyl-tetradecanoyl, anteiso-C15) | cytoplasm | 2.7.8.5 | WP_003646983.1 or HMPREF0516_RS03760 | -
G3PATI14: isotetradecanoyl-glycerol-3-phosphate O-acyltransferase | Glycerol 3-phosphate + H+ + fa1coa,Iso-C14:0 CoA Isotetradecanoyl-CoA => 1-isotetradecanoyl-sn-glycerol 3-phosphate (12-methyl-tridecanoyl, iso-C14) + CoA | cytoplasm | 2.3.1.15 | HMPREF0516_RS00975 and HMPREF0516_RS02090 | -
ACOAAGPATI14: isotetradecanoyl-1-acylglycerol-3-phosphate O-acyltransferase | 1-isotetradecanoyl-sn-glycerol 3-phosphate (12-methyl-tridecanoyl, iso-C14) + fa1coa,Iso-C14:0 CoA Isotetradecanoyl-CoA => CoA + H+ + 1,2-diisotetradecanoyl-sn-glycerol 3-phosphate (12-methyl-tridecanoyl, iso-C14) | cytoplasm | 2.3.1.51 | WP_003647492.1 or HMPREF0516_RS01110 | -
DASYNI14: isotetradecanoyl-phosphatidate cytidylyltransferase | CTP + H+ + 1,2-diisotetradecanoyl-sn-glycerol 3-phosphate (12-methyl-tridecanoyl, iso-C14) => CDP-1,2-diisotetradecanoylglycerol (12-methyl-tridecanoyl, iso-C14) + Diphosphate | cytoplasm | 2.7.7.41 | HMPREF0516_RS01145 or WP_003647485.1 | -
PGSAI14: isotetradecanoyl-CDPdiacylglycerolsn-glycerol-3-phosphate 3-phosphatidyltransferase | CDP-1,2-diisotetradecanoylglycerol (12-methyl-tridecanoyl, iso-C14) + Glycerol 3-phosphate => CMP + H+ + Phosphatidylglycerophosphate (12-methyltridecanoyl, iso-C14) | cytoplasm | 2.7.8.5 | HMPREF0516_RS03760 or WP_003646983.1 | -
G3PATI15: isopentadecanoyl-glycerol-3-phosphate O-acyltransferase | Glycerol 3-phosphate + H+ + fa3coa,Iso-C15:0 CoA Isopentadecanoyl-CoA => 1-isopentadecanoyl-sn-glycerol 3-phosphate (13-methyl-tetradecanoyl, iso-C15) + CoA | cytoplasm | 2.3.1.15 | HMPREF0516_RS02090 and HMPREF0516_RS00975 | -
ACOAAGPATI15: isopentadecanoyl-1-acylglycerol-3-phosphate O-acyltransferase | 1-isopentadecanoyl-sn-glycerol 3-phosphate (13-methyl-tetradecanoyl, iso-C15) + fa3coa,Iso-C15:0 CoA Isopentadecanoyl-CoA => CoA + H+ + 1,2-diisopentadecanoyl-sn-glycerol 3-phosphate (13-methyl-tetradecanoyl, iso-C15) | cytoplasm | 2.3.1.51 | HMPREF0516_RS01110 or WP_003647492.1 | -
DASYNI15: isopentadecanoyl-phosphatidate cytidylyltransferase | CTP + H+ + 1,2-diisopentadecanoyl-sn-glycerol 3-phosphate (13-methyl-tetradecanoyl, iso-C15) => CDP-1,2-diisopentadecanoylglycerol (13-methyl-tetradecanoyl, iso-C15) + Diphosphate | cytoplasm | 2.7.7.41 | WP_003647485.1 or HMPREF0516_RS01145 | -
PGSAI15: isopentadecanoyl-CDPdiacylglycerolsn-glycerol-3-phosphate 3-phosphatidyltransferase | CDP-1,2-diisopentadecanoylglycerol (13-methyl-tetradecanoyl, iso-C15) + Glycerol 3-phosphate => CMP + H+ + Phosphatidylglycerophosphate (13-methyltetradecanoyl, iso-C15) | cytoplasm | 2.7.8.5 | HMPREF0516_RS03760 or WP_003646983.1 | -
G3PATI16: isohexadecanoyl-glycerol-3-phosphate O-acyltransferase | Glycerol 3-phosphate + H+ + fa6coa,Iso-C16:0 CoA Isohexadecanoyl-CoA => 1-isohexadecanoyl-sn-glycerol 3-phosphate (14-methyl-pentadecanoyl, iso-C16) + CoA | cytoplasm | 2.3.1.15 | HMPREF0516_RS02090 and HMPREF0516_RS00975 | -
ACOAAGPATI16: isohexadecanoyl-1-acylglycerol-3-phosphate O-acyltransferase | 1-isohexadecanoyl-sn-glycerol 3-phosphate (14-methyl-pentadecanoyl, iso-C16) + fa6coa,Iso-C16:0 CoA Isohexadecanoyl-CoA => CoA + H+ + 1,2-diisohexadecanoyl-sn-glycerol 3-phosphate (14-methyl-pentadecanoyl, iso-C16) | cytoplasm | 2.3.1.51 | HMPREF0516_RS01110 or WP_003647492.1 | -
DASYNI16: isohexadecanoyl-phosphatidate cytidylyltransferase | CTP + H+ + 1,2-diisohexadecanoyl-sn-glycerol 3-phosphate (14-methyl-pentadecanoyl, iso-C16) => CDP-1,2-diisohexadecanoylglycerol (14-methyl-pentadecanoyl, iso-C16) + Diphosphate | cytoplasm | 2.7.7.41 | HMPREF0516_RS01145 or WP_003647485.1 | -
PGSAI16: isohexadecanoyl-CDPdiacylglycerolsn-glycerol-3-phosphate 3-phosphatidyltransferase | CDP-1,2-diisohexadecanoylglycerol (14-methyl-pentadecanoyl, iso-C16) + Glycerol 3-phosphate => CMP + H+ + Phosphatidylglycerophosphate (14-methylpentadecanoyl, iso-C16) | cytoplasm | 2.7.8.5 | HMPREF0516_RS03760 or WP_003646983.1 | -
G3PCT: glycerol-3-phosphate cytidylyltransferase | CTP + Glycerol 3-phosphate + H+ => CDPglycerol + Diphosphate | cytoplasm | 2.7.7.39 | HMPREF0516_RS04545 or WP_003646836.1 | -
G3PD1: Glycerol-3-Phosphate Dehydrogenase (NAD) | Glycerol 3-phosphate + NAD+ <=> Dihydroxyacetone phosphate + H+ + NADH | cytoplasm | 1.1.1.94 | HMPREF0516_RS03695 or HMPREF0516_RS03695 | -
ALKP: Alkaline Phosphatase | Dihydroxyacetone phosphate + H2O => glycerone + phosphate | cytoplasm | 3.1.3.1 | WP_003652062.1 or WP_003647428.1 or WP_003646945.1 | -
G3PD2: glycerol-3-phosphate dehydrogenase (NADP) | Glycerol 3-phosphate + NADP+ => Dihydroxyacetone phosphate + H+ + NADPH | cytoplasm | 1.1.1.94 | HMPREF0516_RS03695 or HMPREF0516_RS03695 | -
G3PD5: glycerol-3-phosphate dehydrogenase (ubiquinone-8) | Glycerol 3-phosphate + Ubiquinone-8 => Dihydroxyacetone phosphate + Ubiquinol-8 | cytoplasm | 1.1.99.5 | WP_003646997.1 | -
G3PD8: glycerol 3 phosphate dehydrogenase FAD | FAD + Glycerol 3-phosphate => Dihydroxyacetone phosphate + FADH2 | cytoplasm | 1.1.5.3 | WP_003646997.1 | -
GPDGPH: Glycerophosphodiester glycerophosphohydrolase | Glycerophosphodiester + H2O <=> Glycerol 3-phosphate + H+ + alcohol | cytoplasm | - | WP_003647088.1 or WP_021314923.1 or WP_035426621.1 | -
IAHDGK: anteisoheptadecanoyl-Diacylglycerol kinase | 1,2-Dianteisoheptadecanoyl-sn-glycerol + ATP => ADP + H+ + 1,2-dianteisoheptadecanoyl-sn-glycerol 3-phosphate (14-methyl-hexadecanoyl, anteiso-C17) | cytoplasm | 2.7.1.107 | WP_003646854.1 or WP_003647463.1 | -
IAPDGK: anteisopentadecanoyl-Diacylglycerol kinase | 1,2-Dianteisopentadecanoyl-sn-glycerol + ATP => ADP + H+ + 1,2-dianteisopentadecanoyl-sn-glycerol 3-phosphate (12-methyl-tetradecanoyl, anteiso-C15) | cytoplasm | 2.7.1.107 | WP_003646854.1 or WP_003647463.1 | -
IHDGK: isoheptadecanoyl-Diacylglycerol kinase | 1,2-Diisoheptadecanoyl-sn-glycerol + ATP => ADP + H+ + 1,2-diisoheptadecanoyl-sn-glycerol 3-phosphate (15-methyl-hexadecanoyl, iso-C17) | cytoplasm | 2.7.1.107 | WP_003646854.1 or WP_003647463.1 | -
IHXDGK: isohexadecanoyl-Diacylglycerol kinase | 1,2-Diisohexadecanoyl-sn-glycerol + ATP => ADP + H+ + 1,2-diisohexadecanoyl-sn-glycerol 3-phosphate (14-methyl-pentadecanoyl, iso-C16) | cytoplasm | 2.7.1.107 | WP_003647463.1 or WP_003646854.1 | -
IPDGK: isopentadecanoyl-Diacylglycerol kinase | 1,2-Diisopentadecanoyl-sn-glycerol + ATP => ADP + H+ + 1,2-diisopentadecanoyl-sn-glycerol 3-phosphate (13-methyl-tetradecanoyl, iso-C15) | cytoplasm | 2.7.1.107 | WP_003647463.1 or WP_003646854.1 | -
ITDGK: isotetradecanoyl-Diacylglycerol kinase | 1,2-Diisotetradecanoyl-sn-glycerol + ATP => ADP + H+ + 1,2-diisotetradecanoyl-sn-glycerol 3-phosphate (12-methyl-tridecanoyl, iso-C14) | cytoplasm | 2.7.1.107 | WP_003647463.1 or WP_003646854.1 | -
LPCHOL23AM: Lysolecithin 2,3-acylmutase | 2-Acyl-Sn-Glycero-3-Phosphocholine <=> lysophosphatidylcholine | cytoplasm | - | HMPREF0516_RS03495 or WP_003647032.1 | -
LPLIPAL1E120: Lysophospholipase L1 (2-acylglycerophosphoethanolamine, n-C12:0) | 1-Acyl-sn-glycero-3-phosphoethanolamine (n-C12:0) + H2O => laurate + sn-Glycero-3-phosphoethanolamine + H+ | cytoplasm | 3.1.1.5 | WP_003647176.1 | -
GPDDA2: Glycerophosphodiester phosphodiesterase (Glycerophosphoethanolamine) | sn-Glycero-3-phosphoethanolamine + H2O => Ethanolamine + Glycerol 3-phosphate + H+ | cytoplasm | 3.1.4.46 | HMPREF0516_RS06165 or HMPREF0516_RS04775 or HMPREF0516_RS07540 or HMPREF0516_RS03180 or WP_021314923.1 or WP_003647088.1 or WP_035426621.1 | -
LPLIPAL1E140: Lysophospholipase L1 (2-acylglycerophosphoethanolamine, n-C14:0) | 1-Acyl-sn-glycero-3-phosphoethanolamine (n-C14:0) + H2O => sn-Glycero-3-phosphoethanolamine + H+ + tetradecanoate (n-C14:0) | cytoplasm | 3.1.1.5 | WP_003647176.1 | -
LPLIPAL1E141: Lysophospholipase L1 (2-acylglycerophosphoethanolamine, n-C14:1) | 1-Acyl-sn-glycero-3-phosphoethanolamine (n-C14:1) + H2O => sn-Glycero-3-phosphoethanolamine + H+ + tetradecenoate (n-C14:1) | cytoplasm | 3.1.1.5 | WP_003647176.1 | -
LPLIPAL1E160: Lysophospholipase L1 (2-acylglycerophosphoethanolamine, n-C16:0) | 1-Acyl-sn-glycero-3-phosphoethanolamine (n-C16:0) + H2O => sn-Glycero-3-phosphoethanolamine + H+ + Hexadecanoate (n-C16:0) | cytoplasm | 3.1.1.5 | WP_003647176.1 | -
LPLIPAL1E161: Lysophospholipase L1 (2-acylglycerophosphoethanolamine, n-C16:1) | 1-Acyl-sn-glycero-3-phosphoethanolamine (n-C16:1) + H2O => sn-Glycero-3-phosphoethanolamine + H+ + Hexadecenoate (n-C16:1) | cytoplasm | 3.1.1.5 | WP_003647176.1 | -
LPLIPAL1E180: Lysophospholipase L1 (2-acylglycerophosphoethanolamine, n-C18:0) | 1-Acyl-sn-glycero-3-phosphoethanolamine (n-C18:0) + H2O => sn-Glycero-3-phosphoethanolamine + H+ + octadecanoate (n-C18:0) | cytoplasm | 3.1.1.5 | WP_003647176.1 | -
LPLIPAL1E181: Lysophospholipase L1 (2-acylglycerophosphoethanolamine, n-C18:1) | 1-Acyl-sn-glycero-3-phosphoethanolamine (n-C18:1) + H2O => sn-Glycero-3-phosphoethanolamine + H+ + octadecenoate (n-C18:1) | cytoplasm | 3.1.1.5 | WP_003647176.1 | -
LPLIPAL1G120: Lysophospholipase L1 (2-acylglycerophosphoglycerol, n-C12:0) | 1-Acyl-sn-glycero-3-phosphoglycerol (n-C12:0) + H2O => laurate + Glycerophosphoglycerol + H+ | cytoplasm | 3.1.1.5 | WP_003647176.1 | -
GPDDA4: Glycerophosphodiester phosphodiesterase (Glycerophosphoglycerol) | Glycerophosphoglycerol + H2O => Glycerol 3-phosphate + Glycerol + H+ | cytoplasm | 3.1.4.46 | HMPREF0516_RS06165 or HMPREF0516_RS03180 or HMPREF0516_RS07540 or HMPREF0516_RS04775 | -
LPLIPAL1G140: Lysophospholipase L1 (2-acylglycerophosphoglycerol, n-C14:0) | 1-Acyl-sn-glycero-3-phosphoglycerol (n-C14:0) + H2O => Glycerophosphoglycerol + H+ + tetradecanoate (n-C14:0) | cytoplasm | 3.1.1.5 | WP_003647176.1 | -
LPLIPAL1G141: Lysophospholipase L1 (2-acylglycerophosphoglycerol, n-C14:1) | 1-Acyl-sn-glycero-3-phosphoglycerol (n-C14:1) + H2O => Glycerophosphoglycerol + H+ + tetradecenoate (n-C14:1) | cytoplasm | 3.1.1.5 | WP_003647176.1 | -
LPLIPAL1G160: Lysophospholipase L1 (2-acylglycerophosphoglycerol, n-C16:0) | 1-Acyl-sn-glycero-3-phosphoglycerol (n-C16:0) + H2O => Glycerophosphoglycerol + H+ + Hexadecanoate (n-C16:0) | cytoplasm | 3.1.1.5 | WP_003647176.1 | -
LPLIPAL1G161: Lysophospholipase L1 (2-acylglycerophosphoglycerol, n-C16:1) | 1-Acyl-sn-glycero-3-phosphoglycerol (n-C16:1) + H2O => Glycerophosphoglycerol + H+ + Hexadecenoate (n-C16:1) | cytoplasm | 3.1.1.5 | WP_003647176.1 | -
LPLIPAL1G180: Lysophospholipase L1 (2-acylglycerophosphoglycerol, n-C18:0) | 1-Acyl-sn-glycero-3-phosphoglycerol (n-C18:0) + H2O => Glycerophosphoglycerol + H+ + octadecanoate (n-C18:0) | cytoplasm | 3.1.1.5 | WP_003647176.1 | -
LPLIPAL1G181: Lysophospholipase L1 (2-acylglycerophosphoglycerol, n-C18:1) | 1-Acyl-sn-glycero-3-phosphoglycerol (n-C18:1) + H2O => Glycerophosphoglycerol + H+ + octadecenoate (n-C18:1) | cytoplasm | 3.1.1.5 | WP_003647176.1 | -
LPLIPAL2A120: Lysophospholipase L2 (2-acylglycerophosphotidate, n-C12:0) | 2-dodecanoyl-sn-glycerol 3-phosphate + H2O => laurate + Glycerol 3-phosphate + 2 H+ | cytoplasm | 3.1.1.5 | WP_003647176.1 | -
LPLIPAL2A140: Lysophospholipase L2 (2-acylglycerophosphotidate, n-C14:0) | 2-tetradecanoyl-sn-glycerol 3-phosphate + H2O => Glycerol 3-phosphate + 2 H+ + tetradecanoate (n-C14:0) | cytoplasm | 3.1.1.5 | WP_003647176.1 | -
LPLIPAL2A141: Lysophospholipase L2 (2-acylglycerophosphotidate, n-C14:1) | 2-tetradec-7-enoyl-sn-glycerol 3-phosphate + H2O => Glycerol 3-phosphate + 2 H+ + tetradecenoate (n-C14:1) | cytoplasm | 3.1.1.5 | WP_003647176.1 | -
LPLIPAL2A160: Lysophospholipase L2 (2-acylglycerophosphotidate, n-C16:0) | 2-hexadecanoyl-sn-glycerol 3-phosphate + H2O => Glycerol 3-phosphate + 2 H+ + Hexadecanoate (n-C16:0) | cytoplasm | 3.1.1.5 | WP_003647176.1 | -
LPLIPAL2A161: Lysophospholipase L2 (2-acylglycerophosphotidate, n-C16:1) | 2-hexadec-9-enoyl-sn-glycerol 3-phosphate + H2O => Glycerol 3-phosphate + 2 H+ + Hexadecenoate (n-C16:1) | cytoplasm | 3.1.1.5 | WP_003647176.1 | -
LPLIPAL2A180: Lysophospholipase L2 (2-acylglycerophosphotidate, n-C18:0) | 2-octadecanoyl-sn-glycerol 3-phosphate + H2O => Glycerol 3-phosphate + 2 H+ + octadecanoate (n-C18:0) | cytoplasm | 3.1.1.5 | WP_003647176.1 | -
LPLIPAL2A181: Lysophospholipase L2 (2-acylglycerophosphotidate, n-C18:1) | 2-octadec-11-enoyl-sn-glycerol 3-phosphate + H2O => Glycerol 3-phosphate + 2 H+ + octadecenoate (n-C18:1) | cytoplasm | 3.1.1.5 | WP_003647176.1 | -
LPLIPAL2E120: Lysophospholipase L2 (2-acylglycerophosphoethanolamine, n-C12:0) | 2-Acyl-sn-glycero-3-phosphoethanolamine (n-C12:0) + H2O => laurate + sn-Glycero-3-phosphoethanolamine + H+ | cytoplasm | 3.1.1.5 | WP_003647176.1 | -
LPLIPAL2E140: Lysophospholipase L2 (2-acylglycerophosphoethanolamine, n-C14:0) | 2-Acyl-sn-glycero-3-phosphoethanolamine (n-C14:0) + H2O => sn-Glycero-3-phosphoethanolamine + H+ + tetradecanoate (n-C14:0) | cytoplasm | 3.1.1.5 | WP_003647176.1 | -
LPLIPAL2E141: Lysophospholipase L2 (2-acylglycerophosphoethanolamine, n-C14:1) | 2-Acyl-sn-glycero-3-phosphoethanolamine (n-C14:1) + H2O => sn-Glycero-3-phosphoethanolamine + H+ + tetradecenoate (n-C14:1) | cytoplasm | 3.1.1.5 | WP_003647176.1 | -
LPLIPAL2E160: Lysophospholipase L2 (2-acylglycerophosphoethanolamine, n-C16:0) | 2-Acyl-sn-glycero-3-phosphoethanolamine (n-C16:0) + H2O => sn-Glycero-3-phosphoethanolamine + H+ + Hexadecanoate (n-C16:0) | cytoplasm | 3.1.1.5 | WP_003647176.1 | -
LPLIPAL2E161: Lysophospholipase L2 (2-acylglycerophosphoethanolamine, n-C16:1) | 2-Acyl-sn-glycero-3-phosphoethanolamine (n-C16:1) + H2O => sn-Glycero-3-phosphoethanolamine + H+ + Hexadecenoate (n-C16:1) | cytoplasm | 3.1.1.5 | WP_003647176.1 | -
LPLIPAL2E180: Lysophospholipase L2 (2-acylglycerophosphoethanolamine, n-C18:0) | 2-Acyl-sn-glycero-3-phosphoethanolamine (n-C18:0) + H2O => sn-Glycero-3-phosphoethanolamine + H+ + octadecanoate (n-C18:0) | cytoplasm | 3.1.1.5 | WP_003647176.1 | -
LPLIPAL2E181: Lysophospholipase L2 (2-acylglycerophosphoethanolamine, n-C18:1) | 2-Acyl-sn-glycero-3-phosphoethanolamine (n-C18:1) + H2O => sn-Glycero-3-phosphoethanolamine + H+ + octadecenoate (n-C18:1) | cytoplasm | 3.1.1.5 | WP_003647176.1 | -
LPLIPAL2G120: Lysophospholipase L2 (2-acylglycerophosphoglycerol, n-C12:0) | 2-Acyl-sn-glycero-3-phosphoglycerol (n-C12:0) + H2O => laurate + Glycerophosphoglycerol + H+ | cytoplasm | 3.1.1.5 | WP_003647176.1 | -
LPLIPAL2G140: Lysophospholipase L2 (2-acylglycerophosphoglycerol, n-C14:0) | 2-Acyl-sn-glycero-3-phosphoglycerol (n-C14:0) + H2O => Glycerophosphoglycerol + H+ + tetradecanoate (n-C14:0) | cytoplasm | 3.1.1.5 | WP_003647176.1 | -
LPLIPAL2G141: Lysophospholipase L2 (2-acylglycerophosphoglycerol, n-C14:1) | 2-Acyl-sn-glycero-3-phosphoglycerol (n-C14:1) + H2O => Glycerophosphoglycerol + H+ + tetradecenoate (n-C14:1) | cytoplasm | 3.1.1.5 | WP_003647176.1 | -
LPLIPAL2G160: Lysophospholipase L2 (2-acylglycerophosphoglycerol, n-C16:0) | 2-Acyl-sn-glycero-3-phosphoglycerol (n-C16:0) + H2O => Glycerophosphoglycerol + H+ + Hexadecanoate (n-C16:0) | cytoplasm | 3.1.1.5 | WP_003647176.1 | -
LPLIPAL2G161: Lysophospholipase L2 (2-acylglycerophosphoglycerol, n-C16:1) | 2-Acyl-sn-glycero-3-phosphoglycerol (n-C16:1) + H2O => Glycerophosphoglycerol + H+ + Hexadecenoate (n-C16:1) | cytoplasm | 3.1.1.5 | WP_003647176.1 | -
LPLIPAL2G180: Lysophospholipase L2 (2-acylglycerophosphoglycerol, n-C18:0) | 2-Acyl-sn-glycero-3-phosphoglycerol (n-C18:0) + H2O => Glycerophosphoglycerol + H+ + octadecanoate (n-C18:0) | cytoplasm | 3.1.1.5 | WP_003647176.1 | -
LPLIPAL2G181: Lysophospholipase L2 (2-acylglycerophosphoglycerol, n-C18:1) | 2-Acyl-sn-glycero-3-phosphoglycerol (n-C18:1) + H2O => Glycerophosphoglycerol + H+ + octadecenoate (n-C18:1) | cytoplasm | 3.1.1.5 | WP_003647176.1 | -
SERPEAPH: Serine-phosphoethanolamine ethanolaminephosphohydrolase | H2O + Serine phosphoethanolamine <=> O-phosphonatoethanaminium(1-) + H+ + L-serine | cytoplasm | - | WP_003647284.1 | -
PETHCT: Phosphoethanolamine Cytidyltransferase | CTP + O-phosphonatoethanaminium(1-) + H+ => CDP-ethanolamine(1-) + Diphosphate | cytoplasm | 2.7.7.14 | HMPREF0516_RS04080 | -
AGLPET: Alkyl Acylglycerol Phosphoethanolamine Transferase | 1-alkyl 2-acylglycerol + CDP-ethanolamine(1-) + H+ => 1-alkyl 2-acylglycerol 3-phosphoethanolamine + CMP + H2O | cytoplasm | - | WP_003657218.1 or HMPREF0516_RS03110 | -